Organism: Homo sapiens
Category: Metabolic

Summary:
A triglyceride (TG, triacylglycerol, TAG, or triacylglyceride) is an ester derived from glycerol and three fatty acids. Triglycerides are the main constituents of body fat in humans and other animals, as well as vegetable fat. They are also present in the blood to enable the bidirectional transference of adipose fat and blood glucose from the liver, and are a major component of human skin oils. (Wikipedia) De novo biosynthesis of triglycerides is also known as the phosphatidic acid pathway, and it is mainly associated with the liver and adipose tissue. All membrane-localized enzymes are coloured dark green in the image. First, dihydroxyacetone phosphate (or glycerone phosphate) from glycolysis is used by the cytosolic enzyme glycerol-3-phosphate dehydrogenase [NAD(+)] to synthesize sn-glycerol 3-phosphate. Second, the mitochondrial outer membrane enzyme glycerol-3-phosphate acyltransferase esterifies an acyl-group to the sn-1 position of sn-glycerol 3-phosphate to form 1-acyl-sn-glycerol 3-phosphate (lysophosphatidic acid or LPA). The next three steps are localized to the endoplasmic reticulum membrane. The enzyme 1-acyl-sn-glycerol-3-phosphate acyltransferase converts LPA into phosphatidic acid (1,2-diacyl-sn-glycerol 3-phosphate) by esterifying an acyl-group to the sn-2 position of the glycerol backbone. Next, magnesium-dependent phosphatidate phosphatase catalyzes the conversion of phosphatidic acid into diacylglycerol. Last, the enzyme diacylglycerol O-acyltransferase synthesizes triacylglycerol from diacylglycerol and a fatty acyl-CoA.

Reactions and transport:
1. NADH + Dihydroxyacetone phosphate + Hydrogen Ion => NAD + Glycerol 3-phosphate; catalysed by Glycerol-3-phosphate dehydrogenase [NAD(+)], cytoplasmic (GPD1)
2. Glycerol 3-phosphate + Erucoyl-CoA => Coenzyme A + LPA(22:1(13Z)/0:0); catalysed by Glycerol-3-phosphate acyltransferase 1, mitochondrial (GPAM)
3. Clupanodonoyl-CoA + LPA(22:1(13Z)/0:0) => Coenzyme A + PA(22:1(13Z)/22:5(7Z,10Z,13Z,16Z,19Z)); catalysed by 1-acyl-sn-glycerol-3-phosphate acyltransferase alpha (AGPAT1)
4. Water + PA(22:1(13Z)/22:5(7Z,10Z,13Z,16Z,19Z)) => DG(22:1(13Z)/22:5(7Z,10Z,13Z,16Z,19Z)/0:0) + Phosphate; catalysed by Phosphatidate phosphatase LPIN1 (LPIN1)
5. Linoleoyl-CoA + DG(22:1(13Z)/22:5(7Z,10Z,13Z,16Z,19Z)/0:0) => Coenzyme A + TG(22:1(13Z)/22:5(7Z,10Z,13Z,16Z,19Z)/18:2(9Z,12Z)); catalysed by Diacylglycerol O-acyltransferase 1 (DGAT1)

Linked pathways:
Glycolysis via Dihydroxyacetone phosphate

Proteins:
Glycerol-3-phosphate acyltransferase 1, mitochondrial (GPAM, Q9HCL2); Glycerol-3-phosphate dehydrogenase [NAD(+)], cytoplasmic (GPD1, P21695); 1-acyl-sn-glycerol-3-phosphate acyltransferase alpha (AGPAT1, Q99943); Diacylglycerol O-acyltransferase 1 (DGAT1, O75907); Phosphatidate phosphatase LPIN1 (LPIN1, Q14693)

Metabolites:
Clupanodonoyl-CoA; Coenzyme A; DG(22:1(13Z)/22:5(7Z,10Z,13Z,16Z,19Z)/0:0); Dihydroxyacetone phosphate; Erucoyl-CoA; Glycerol 3-phosphate; Hydrogen Ion; LPA(22:1(13Z)/0:0); Linoleoyl-CoA; NAD; NADH; PA(22:1(13Z)/22:5(7Z,10Z,13Z,16Z,19Z)); Phosphate; TG(22:1(13Z)/22:5(7Z,10Z,13Z,16Z,19Z)/18:2(9Z,12Z)); Water

References:
PMID 18238778, PMID 21873652, PMID 16214399, PMID 8944226, PMID 24549054, PMID 7772607, PMID 14702039, PMID 17974005

Pathway: De Novo Triacylglycerol Biosynthesis TG(22:1(13Z)/22:5(7Z,10Z,13Z,16Z,19Z)/18:2(9Z,12Z)) (SMP0023751, PW024626)